A KEGG organism pathway
Organism: Sinorhizobium sp. RAC02 (Prokaryotes > Bacteria > Alphaproteobacteria > Sinorhizobium)
The steps and any description are KEGG's general ones. This genome's genes are matched to them by orthology.

Reaction sequence 1:
Step 1: L-Glutamate => gamma-L-Glutamyl-L-cysteine. ATP + L-Glutamate + L-Cysteine <=> ADP + Orthophosphate + gamma-L-Glutamyl-L-cysteine (R00894, EC 6.3.2.2). Catalysed by glutamate---cysteine ligase: BSY16_2226.
Step 2: gamma-L-Glutamyl-L-cysteine => Glutathione. ATP + gamma-L-Glutamyl-L-cysteine + Glycine <=> ADP + Orthophosphate + Glutathione (R00497, EC 6.3.2.3). Catalysed by glutathione synthase: BSY16_5343, gshB (BSY16_2829).

Further reactions:
  5-Oxoproline => L-Glutamate. ATP + 5-Oxoproline + 2 H2O <=> ADP + Orthophosphate + L-Glutamate (R00251, EC 3.5.2.9). Catalysed by 5-oxoprolinase (ATP-hydrolysing) subunit A: BSY16_5250, BSY16_6065, BSY16_5230; 5-oxoprolinase (ATP-hydrolysing) subunit C: BSY16_6330.
  NADPH + Glutathione disulfide => NADP+ + Glutathione. 2 Glutathione + NADP+ <=> Glutathione disulfide + NADPH + H+ (R00115, EC 1.8.1.7). Catalysed by glutathione reductase (NADPH): gor (BSY16_883).
  Glutathione => Cys-Gly + L-Glutamate. Glutathione + H2O <=> Cys-Gly + L-Glutamate (R00494, EC 3.4.19.13). Catalysed by gamma-glutamyltranspeptidase / glutathione hydrolase: ggt (BSY16_4375), ggt (BSY16_5938), ggt (BSY16_1582).
  Cys-Gly => Glycine + L-Cysteine. Cys-Gly + H2O <=> L-Cysteine + Glycine (R00899, EC 3.4.11.1, 3.4.11.2). Catalysed by leucyl aminopeptidase: BSY16_3017, BSY16_463, BSY16_1695; aminopeptidase N: pepN (BSY16_1843).
  Glutathione + L-Amino acid => (5-L-Glutamyl)-L-amino acid + Cys-Gly. Glutathione + L-Amino acid <=> Cys-Gly + (5-L-Glutamyl)-L-amino acid (R01262, EC 2.3.2.2). Catalysed by gamma-glutamyltranspeptidase / glutathione hydrolase: ggt.
  RX + Glutathione => R-S-Glutathione. RX + Glutathione <=> Halide + R-S-Glutathione (R03522, EC 2.5.1.18). Catalysed by glutathione S-transferase: BSY16_6118, BSY16_6183, BSY16_3375, BSY16_4244, BSY16_4437, BSY16_1967, gst (BSY16_2348), BSY16_2846, BSY16_2986, BSY16_249, BSY16_508, BSY16_899, BSY16_1382, BSY16_1392, BSY16_1668, BSY16_1804, BSY16_4741, BSY16_6298.
  R-S-Glutathione => R-S-Cysteinylglycine + L-Glutamate. R-S-Glutathione + H2O <=> R-S-Cysteinylglycine + L-Glutamate (R03916, EC 2.3.2.2). Catalysed by gamma-glutamyltranspeptidase / glutathione hydrolase: ggt.
  R-S-Cysteinylglycine => S-Substituted L-cysteine + Glycine. R-S-Cysteinylglycine + H2O <=> S-Substituted L-cysteine + Glycine (R04951, EC 3.4.11.1, 3.4.11.2). Catalysed by leucyl aminopeptidase: BSY16_3017, BSY16_463, BSY16_1695; aminopeptidase N: pepN.
  Glutathione <=> Cys-Gly + 5-Oxoproline (R11861, EC 4.3.2.7). Catalysed by glutathione-specific gamma-glutamylcyclotransferase: BSY16_3502.
  Glutathione => Glutathione disulfide. 2 Glutathione + ROOH <=> Glutathione disulfide + H2O + ROH (R12578, EC 1.11.1.27). Catalysed by glutaredoxin/glutathione-dependent peroxiredoxin: BSY16_2052.
  NADP+ => NADPH. Isocitrate + NADP+ <=> 2-Oxoglutarate + CO2 + NADPH + H+ (R00267, EC 1.1.1.42). Catalysed by isocitrate dehydrogenase: BSY16_1381.
  NADP+ => NADPH. 6-Phospho-D-gluconate + NADP+ <=> D-Ribulose 5-phosphate + CO2 + NADPH + H+ (R01528, EC 1.1.1.44). Catalysed by 6-phosphogluconate dehydrogenase: gnd (BSY16_818).
  NADP+ => NADPH. beta-D-Glucose 6-phosphate + NADP+ <=> D-Glucono-1,5-lactone 6-phosphate + NADPH + H+ (R02736, EC 1.1.1.363, 1.1.1.49). Catalysed by glucose-6-phosphate 1-dehydrogenase: zwf (BSY16_2465).
  L-Ornithine => Putrescine. L-Ornithine <=> Putrescine + CO2 (R00670, EC 4.1.1.17). Catalysed by ornithine decarboxylase: BSY16_3797.

The pathway described above: Glutathione metabolism - Sinorhizobium sp. RAC02
KEGG pathway six00480
Class: Metabolism > Metabolism of other amino acids

Modules complete in this genome:
  Glutathione biosynthesis, glutamate => glutathione (M00118)
